Nucleotide Metabolism in an organism or community that the file does not name
Subsystem of SRR9222409.asm1 (Gibbons-Lab/2021_microbiome_course_data), a genome-scale metabolic model of an organism or community that the file does not name. It holds 32 reactions and 12 genes.
The model file names no subsystems; reactions are grouped by the subsystem or pathway that their identifiers have in BiGG, VMH, KEGG or MetaCyc, so a group may be only a fragment of its pathway.

1. Adenylate kinase (Inorganic triphosphate), EC 2.7.4.3
   AMP + Inorganic triphosphate ⇌ ADP + Diphosphate  (cytosol)
   Genes: k141_42_59

2. Adenylate kinase (Inorganic triphosphate)
   AMP + Inorganic triphosphate ⇌ ADP + Diphosphate  (cytosol)
   Genes: k141_42_59

3. NCAIR synthetase and NCAIR mutase
   5-amino-1-(5-phospho-D-ribosyl)imidazole + ATP + Bicarbonate → 5-amino-1-(5-phospho-D-ribosyl)imidazole-4-carboxylate + ADP + H+ + Phosphate  (cytosol)
   Genes: k141_82_102

4. ATP pyridoxal 5'-phosphotransferase
   ATP + Pyridoxamine → ADP + Pyridoxamine 5'-phosphate + H+  (cytosol)
   Genes: k141_24_76

5. DTTP cytidine 5'-phosphotransferase
   Cytidine + DTTP ⇌ CMP + DTDP + H+  (cytosol)
   Genes: k141_15_22

6. CMP deaminase, EC 3.5.4.12
   CMP + H2O + H+ → Ammonium + UMP  (cytosol)
   Genes: k141_23_36

7. CTP synthase  NH3, EC 6.3.4.2
   ATP + Ammonium + UTP → ADP + CTP + 2 H+ + Phosphate  (cytosol)
   Genes: k141_79_89

8. Cytidine kinase (ATP)
   ATP + Cytidine → ADP + CMP + H+  (cytosol)
   Genes: k141_15_22

9. Cytidine kinase (GTP)
   Cytidine + GTP → CMP + GDP + H+  (cytosol)
   Genes: k141_15_22

10. Cytidylate kinase (dCMP,dGTP)
   Cytidine + DGTP ⇌ CMP + DGDP + H+  (cytosol)
   Genes: k141_15_22

11. DATP cytidine 5'-phosphotransferase
   Cytidine + DATP → CMP + DADP + H+  (cytosol)
   Genes: k141_15_22

12. DATP uridine 5'-phosphotransferase
   DATP + Uridine → DADP + UMP + H+  (cytosol)
   Genes: k141_15_22

13. DCTP cytidine 5'-phosphotransferase
   Cytidine + DCTP → CMP + DCDP + H+  (cytosol)
   Genes: k141_15_22

14. DGTP uridine 5'-phosphotransferase
   DGTP + Uridine → DGDP + UMP + H+  (cytosol)
   Genes: k141_15_22

15. Dihydoorotic acid dehydrogenase NAD
   (S)-Dihydroorotate + Nicotinamide adenine dinucleotide → H+ + Nicotinamide adenine dinucleotide - reduced + Orotate  (cytosol)
   Genes: k141_24_124

16. Deoxyribokinase
   ATP + Deoxyribose → 2-Deoxy-D-ribose 5-phosphate + ADP + H+  (cytosol)
   Genes: k141_10_62

17. DTTP uridine 5'-phosphotransferase
   DTTP + Uridine → DTDP + UMP + H+  (cytosol)
   Genes: k141_15_22

18. DUTP cytidine 5'-phosphotransferase
   Cytidine + DUTP → CMP + DUDP + H+  (cytosol)
   Genes: k141_15_22

19. DUTP uridine 5'-phosphotransferase
   DUTP + Uridine → DUDP + UMP + H+  (cytosol)
   Genes: k141_15_22

20. Glutamyl-tRNA synthetase
   ATP + L-Glutamate + TRNA (Glu) → AMP + L-Glutamyl-tRNA(Glu) + Diphosphate  (cytosol)
   Genes: k141_93_237

21. 5-Methylcytosine aminohydrolase, EC 3.5.4.1
   5-Methylcytosine + H2O + H+ → Ammonium + Thymine  (cytosol)
   Genes: k141_0_179

22. Pyrimidine-nucleoside phosphorylase (cytosine)
   Cytidine + Phosphate ⇌ Cytosine + Alpha-D-Ribose 1-phosphate  (cytosol)

23. Thymidine kinase (ATP:thymidine)
   ATP + Thymidine → ADP + DTMP + H+  (cytosol)
   Genes: k141_15_84

24. UTP cytidine 5'-phosphotransferase
   Cytidine + UTP → CMP + UDP + H+  (cytosol)
   Genes: k141_15_22

25. DCTP uridine 5'-phosphotransferase
   DCTP + Uridine → DCDP + UMP + H+  (cytosol)
   Genes: k141_15_22

26. UTP uridine 5'-phosphotransferase
   Uridine + UTP → UDP + UMP + H+  (cytosol)
   Genes: k141_15_22

27. Uridine kinase (ATP:Uridine)
   ATP + Uridine → ADP + UMP + H+  (cytosol)
   Genes: k141_15_22

28. Uridine kinase (GTP:Uridine)
   GTP + Uridine → GDP + UMP + H+  (cytosol)
   Genes: k141_15_22

29. Uridine kinase (ITP:Uridine)
   ITP + Uridine → IDP + UMP + H+  (cytosol)
   Genes: k141_15_22

30. ITP cytidine 5'-phosphotransferase
   Cytidine + ITP → CMP + IDP + H+  (cytosol)
   Genes: k141_93_95

31. Deoxyuridine kinase (ATP:Deoxyuridine)
   ATP + Deoxyuridine → ADP + DUMP + H+  (cytosol)
   Genes: k141_15_84

32. 5'-nucleotidase (dUMP)
   DUMP + H2O → Deoxyuridine + Phosphate  (cytosol)
   Genes: k141_15_84